EMBL GEMs Marvinbryantia formatexigens DSM 14469: Starch and sucrose metabolism
Organism: Marvinbryantia formatexigens DSM 14469
3 reactions and 6 genes.
The model file names no subsystems; reactions are grouped by the subsystem or pathway that their identifiers have in BiGG, VMH, KEGG or MetaCyc, so a group may be only a fragment of its pathway.

- H2O + Cellobiose -> 2 D-Glucose in the cytosol. Beta-glucosidase (EC 3.2.1.74), encoded by WP_006860132.1 or WP_006861527.1.
- ATP + H2O + Cellobiose -> ADP + D-Glucose 6-phosphate + D-Glucose + H+ in the cytosol. Beta-glucoside kinase, encoded by WP_006859996.1.
- H2O + Maltose -> 2 D-Glucose in the cytosol. Alpha glucosidase (EC 3.2.1.20), encoded by WP_006859904.1 or WP_040781256.1 or WP_040781736.1.